mbry_add_from_modelseed_222 (xinlia/BuildGEM): Fatty acid biosynthesis
Organism: Methylocystis bryophila
44 reactions.
The model file names no subsystems; reactions are grouped by the subsystem or pathway that their identifiers have in BiGG, VMH, KEGG or MetaCyc, so a group may be only a fragment of its pathway.

1. Hexadecanoyl-[acyl-carrier protein]:malonyl-CoA C-acyltransferase(decarboxylating, oxoacyl- and enoyl-reducing), EC 1.3.1.9, 2.3.1.86
   NAD + hexadecanoyl-acp ⇌ (2E)-Hexadecenoyl-[acp] + NADH + H+  (cytosol)

2. (3R)-3-Hydroxypalmitoyl-[acyl-carrier-protein] hydro-lyase, EC 2.3.1.85, 2.3.1.86, 4.2.1.61
   2 H+ + R-3-hydroxypalmitoyl-acyl-carrierprotein- ⇌ H2O + (2E)-Hexadecenoyl-[acp]  (cytosol)

3. Hexadecanoyl-[acyl-carrier protein:malonyl-CoA C-acyltransferase(decarboxylating, oxoacyl- and enoyl-reducing and thioester-hydrolysing), EC 1.3.1.10, 2.3.1.85
   NADP + hexadecanoyl-acp ⇌ NADPH + H+ + (2E)-Hexadecenoyl-[acp]  (cytosol)

4. (3R)-3-Hydroxypalmitoyl-[acyl-carrier-protein]:NADP+ oxidoreductase, EC 1.1.1.100, 2.3.1.85, 2.3.1.86
   R-3-hydroxypalmitoyl-acyl-carrierprotein- + NADP + 2 H+ ⇌ NADPH + 3-oxohexadecanoyl-acp  (cytosol)

5. Tetradecanoyl-[acyl-carrier protein]:malonyl-CoA C-acyltransferase(decarboxylating, oxoacyl- and enoyl-reducing), EC 1.3.1.9, 2.3.1.86
   NAD + Myristoyl-ACP ⇌ (2E)-Tetradecenoyl-[acp] + NADH + 2 H+  (cytosol)

6. (3R)-3-Hydroxypalmitoyl-[acyl-carrier-protein] hydro-lyase, EC 2.3.1.85, 2.3.1.86, 4.2.1.59
   HMA ⇌ H2O + (2E)-Tetradecenoyl-[acp]  (cytosol)

7. Tetradecanoyl-[acyl-carrier protein]:malonyl-CoA C-acyltransferase(decarboxylating, oxoacyl- and enoyl-reducing and thioester-hydrolysing), EC 1.3.1.10, 2.3.1.85
   NADP + Myristoyl-ACP ⇌ NADPH + 2 H+ + (2E)-Tetradecenoyl-[acp]  (cytosol)

8. (3R)-3-Hydroxytetradecanoyl-[acyl-carrier-protein]:NADP+ oxidoreductase, EC 1.1.1.100, 2.3.1.85, 2.3.1.86
   HMA + NADP ⇌ NADPH + 3-oxotetradecanoyl-acp  (cytosol)

9. Dodecanoyl-[acyl-carrier protein]:malonyl-CoA C-acyltransferase(decarboxylating, oxoacyl- and enoyl-reducing), EC 1.3.1.9, 2.3.1.86
   NAD + Dodecanoyl-ACP ⇌ (2E)-Dodecenoyl-[acp] + NADH + 2 H+  (cytosol)

10. (3R)-3-Hydroxybutanoyl-[acyl-carrier-protein] hydro-lyase, EC 2.3.1.85, 2.3.1.86, 4.2.1.58
   D-3-Hydroxydodecanoyl-[acp] ⇌ H2O + (2E)-Dodecenoyl-[acp]  (cytosol)

11. Dodecanoyl-[acyl-carrier protein]: malonyl-CoA C-acyltransferase(decarboxylating, oxoacyl- and enoyl-reducing and thioester-hydrolysing), EC 1.3.1.10, 1.3.1.39, 2.3.1.85
   NADP + Dodecanoyl-ACP ⇌ NADPH + 2 H+ + (2E)-Dodecenoyl-[acp]  (cytosol)

12. (3R)-3-Hydroxydodecanoyl-[acyl-carrier-protein]:NADP+ oxidoreductase, EC 1.1.1.100, 2.3.1.85, 2.3.1.86
   D-3-Hydroxydodecanoyl-[acp] + NADP ⇌ NADPH + 3-oxododecanoyl-acp  (cytosol)

13. Decanoyl-[acyl-carrier protein]:malonyl-CoA C-acyltransferase(decarboxylating, oxoacyl- and enoyl-reducing), EC 1.3.1.9, 2.3.1.86
   NAD + Decanoyl-ACP ⇌ (2E)-Decenoyl-[acp] + NADH + 2 H+  (cytosol)

14. (3R)-3-Hydroxybutanoyl-[acyl-carrier-protein] hydro-lyase, EC 2.3.1.85, 2.3.1.86, 4.2.1.58
   (R)-3-Hydroxydecanoyl-[acyl-carrier protein] ⇌ H2O + H+ + (2E)-Decenoyl-[acp]  (cytosol)

15. decenoyl-[acyl-carrier-protein] delta2-trans-delta3-cis-isomerase, EC 5.3.3.14
   (2E)-Decenoyl-[acp] ⇌ cis-3-Decenoyl-[acyl-carrier protein]  (cytosol)

16. Decanoyl-[acyl-carrier protein]:malonyl-CoA C-acyltransferase(decarboxylating, oxoacyl- and enoyl-reducing and thioester-hydrolysing), EC 1.3.1.10, 2.3.1.85
   NADP + Decanoyl-ACP ⇌ NADPH + 2 H+ + (2E)-Decenoyl-[acp]  (cytosol)

17. (3R)-3-Hydroxydecanoyl-[acyl-carrier-protein]:NADP+ oxidoreductase, EC 1.1.1.100, 2.3.1.85, 2.3.1.86
   (R)-3-Hydroxydecanoyl-[acyl-carrier protein] + NADP ⇌ NADPH + H+ + 3-oxodecanoyl-acp  (cytosol)

18. Octanoyl-[acyl-carrier protein]:malonyl-CoA C-acyltransferase(decarboxylating, oxoacyl- and enoyl-reducing), EC 1.3.1.9, 2.3.1.86
   NAD + Octanoyl-ACP ⇌ (2E)-Octenoyl-[acp] + NADH + H+  (cytosol)

19. (3R)-3-Hydroxybutanoyl-[acyl-carrier-protein] hydro-lyase, EC 2.3.1.85, 2.3.1.86, 4.2.1.58
   (R)-3-Hydroxyoctanoyl-[acyl-carrier protein] ⇌ H2O + (2E)-Octenoyl-[acp]  (cytosol)

20. Octanoyl-[acyl-carrier protein]:malonyl-CoA C-acyltransferase(decarboxylating, oxoacyl- and enoyl-reducing and thioester-hydrolysing), EC 1.3.1.10, 1.3.1.39, 2.3.1.85
   NADP + Octanoyl-ACP ⇌ NADPH + H+ + (2E)-Octenoyl-[acp]  (cytosol)

21. (3R)-3-Hydroxyoctanoyl-[acyl-carrier-protein]:NADP+ oxidoreductase, EC 1.1.1.100, 2.3.1.85, 2.3.1.86
   (R)-3-Hydroxyoctanoyl-[acyl-carrier protein] + NADP ⇌ NADPH + H+ + 3-oxooctanoyl-acp  (cytosol)

22. Hexanoyl-[acyl-carrier protein]:malonyl-CoA C-acyltransferase(decarboxylating, oxoacyl- and enoyl-reducing), EC 1.3.1.9, 2.3.1.86
   NAD + Hexanoyl-ACP ⇌ (2E)-Hexenoyl-[acp] + NADH + H+  (cytosol)

23. (3R)-3-Hydroxybutanoyl-[acyl-carrier-protein] hydro-lyase, EC 2.3.1.85, 2.3.1.86, 4.2.1.58
   D-3-Hydroxyhexanoyl-[acp] ⇌ H2O + (2E)-Hexenoyl-[acp]  (cytosol)

24. Hexanoyl-[acyl-carrier protein]:oxoacyl- and enoyl-reducing and thioester-hydrolysing), EC 1.3.1.10, 1.3.1.39, 2.3.1.85
   NADP + Hexanoyl-ACP ⇌ NADPH + H+ + (2E)-Hexenoyl-[acp]  (cytosol)

25. (3R)-3-Hydroxyhexanoyl-[acyl-carrier-protein]:NADP+ oxidoreductase, EC 1.1.1.100, 2.3.1.85, 2.3.1.86
   D-3-Hydroxyhexanoyl-[acp] + NADP ⇌ NADPH + 3-Oxohexanoyl-[acp]  (cytosol)

26. Butyryl-[acyl-carrier protein]:malonyl-CoA C-acyltransferase(decarboxylating, oxoacyl- and enoyl-reducing), EC 1.3.1.9, 2.3.1.86
   NAD + Butyryl-ACP ⇌ But-2-enoyl-[acyl-carrier protein] + NADH + 2 H+  (cytosol)

27. (3R)-3-Hydroxybutanoyl-[acyl-carrier-protein] hydro-lyase, EC 4.2.1.58
   (R)-3-Hydroxybutanoyl-[acyl-carrier protein] ⇌ H2O + But-2-enoyl-[acyl-carrier protein]  (cytosol)

28. Butyryl-[acyl-carrier protein]:malonyl-CoA C-acyltransferase(decarboxylating, oxoacyl- and enoyl-reducing and thioester-hydrolysing), EC 1.3.1.10
   NADP + Butyryl-ACP ⇌ NADPH + 2 H+ + But-2-enoyl-[acyl-carrier protein]  (cytosol)

29. (3R)-3-Hydroxybutanoyl-[acyl-carrier protein]:NADP+ oxidoreductase, EC 1.1.1.100, 2.3.1.85, 2.3.1.86
   NADP + (R)-3-Hydroxybutanoyl-[acyl-carrier protein] ⇌ Acetoacetyl-ACP + NADPH  (cytosol)

30. Acetyl-CoA:carbon-dioxide ligase (ADP-forming), EC 6.4.1.2
   H2CO3 + ATP + Acetyl-CoA ⇌ ADP + Phosphate + H+ + Malonyl-CoA  (cytosol)

31. Malonyl-CoA:[acyl-carrier-protein] S-malonyltransferase, EC 2.3.1.39, 2.3.1.85, 2.3.1.86
   Malonyl-CoA + H+ + ACP → CoA + Malonyl-acyl-carrierprotein-  (cytosol)

32. 3oxoacyl-acp synthase (c18:0), EC 2.3.1.-, 2.3.1.179, 2.3.1.41
   hexadecanoyl-acp + Malonyl-acyl-carrierprotein- + H+ → ACP + 3-Oxostearoyl-[acp] + CO2  (cytosol)

33. 3oxoacyl-acp reductase (c18:0), EC 1.1.1.100
   NADPH + H+ + 3-Oxostearoyl-[acp] ⇌ NADP + 3-Hydroxystearoyl-[acp]  (cytosol)

34. 3hydroxyacyl-acp dehydratase (c18:0), EC 4.2.1.-
   3-Hydroxystearoyl-[acp] ⇌ H2O + (2E)-Octadecenoyl-[acp]  (cytosol)

35. rxn07579, EC 1.3.1.-, 1.3.1.9
   (2E)-Octadecenoyl-[acp] + NADH + H+ ⇌ Stearoyl-[acyl-carrier protein] + NAD  (cytosol)

36. Tetradecanoyl-[acyl-carrier protein]:malonyl-[acyl-carrier-protein] C-acyltransferase (decarboxylating), EC 2.3.1.179, 2.3.1.180, 2.3.1.41
   Myristoyl-ACP + Malonyl-acyl-carrierprotein- → 3-oxohexadecanoyl-acp + CO2 + ACP  (cytosol)

37. dodecanoyl-[acyl-carrier-protein]:malonyl-[acyl-carrier-protein] C-acyltransferase (decarboxylating), EC 2.3.1.179, 2.3.1.180, 2.3.1.41
   Dodecanoyl-ACP + Malonyl-acyl-carrierprotein- → 3-oxotetradecanoyl-acp + CO2 + ACP  (cytosol)

38. Decanoyl-[acyl-carrier protein]:malonyl-[acyl-carrier-protein] C-acyltransferase (decarboxylating), EC 2.3.1.179, 2.3.1.180, 2.3.1.41
   Decanoyl-ACP + Malonyl-acyl-carrierprotein- → 3-oxododecanoyl-acp + CO2 + ACP  (cytosol)

39. Octanoyl-[acyl-carrier protein]:malonyl-[acyl-carrier-protein] C-acyltransferase (decarboxylating), EC 2.3.1.179, 2.3.1.180, 2.3.1.41
   Octanoyl-ACP + Malonyl-acyl-carrierprotein- → 3-oxodecanoyl-acp + CO2 + ACP  (cytosol)

40. hexanoyl-[acyl-carrier protein]:malonyl-[acyl-carrier-protein] C-acyltransferase (decarboxylating), EC 2.3.1.179, 2.3.1.180, 2.3.1.41
   Hexanoyl-ACP + H+ + Malonyl-acyl-carrierprotein- → 3-oxooctanoyl-acp + CO2 + ACP  (cytosol)

41. butyryl-[acyl-carrier protein]:malonyl-[acyl-carrier-protein] C-acyltransferase (decarboxylating), EC 2.3.1.179, 2.3.1.180, 2.3.1.41
   Butyryl-ACP + Malonyl-acyl-carrierprotein- → 3-Oxohexanoyl-[acp] + CO2 + ACP  (cytosol)

42. Acyl-[acyl-carrier-protein]:malonyl-[acyl-carrier-protein] C-acyltransferase (decarboxylating), EC 2.3.1.179, 2.3.1.180, 2.3.1.41
   Acetyl-ACP + Malonyl-acyl-carrierprotein- → CO2 + Acetoacetyl-ACP + ACP  (cytosol)

43. FabH, EC 2.3.1.180
   Acetyl-CoA + Malonyl-acyl-carrierprotein- → CoA + CO2 + Acetoacetyl-ACP  (cytosol)

44. Palmitate:CoA ligase (AMP-forming), EC 6.2.1.3
   Palmitate + ATP + CoA → Palmitoyl-CoA + PPi + AMP + H+  (cytosol)